Alternate Carbon Metabolism in Cardinium endosymbiont cEper1 of Encarsia pergandiella
Subsystem of KBase model GCF_000304455.1, a genome-scale metabolic model of Cardinium endosymbiont cEper1 of Encarsia pergandiella. It holds 3 reactions.
The model file names no subsystems; reactions are grouped by the subsystem or pathway that their identifiers have in BiGG, VMH, KEGG or MetaCyc, so a group may be only a fragment of its pathway.

- 6 Phosphate + 6 H+ + L-Inositol => 6 H2O + Phytate in the cytosol. Phytase (periplasm), no gene assigned.
- 2 H+ + UMP + N-Acetyl-D-glucosamine1-phosphate => H2O + UDP-N-acetylglucosamine in the cytosol. UDP-N-acetyl-D-glucosamine pyrophosphohydrolase (periplasm) (EC 3.6.1.45), no gene assigned.
- CO2 + 2 NH3 + Ureidoglycolate => 2 H2O + 2 H+ + Allantoate in the cytosol. allantoate amidohydrolase (EC 3.5.3.9), no gene assigned.